akk_GCF_023516715.1 (Zhangjyfree/fast-mic-manuscript): L-asparagine degradation I
Organism: an organism or community that the file does not name
4 reactions and 1 gene.

1. L-Glutamine amidohydrolase (rxn00189_c0), EC 3.5.1.38, 3.5.1.2
   H2O + L-Glutamine -> NH3 + L-Glutamate  (cytosol)
   Genes: NZ_JAMGSI010000001_1_1356

2. L-Asparagine amidohydrolase (rxn00342_c0), EC 3.5.1.38, 3.5.1.2
   H2O + L-Asparagine -> NH3 + L-Aspartate  (cytosol)
   Genes: NZ_JAMGSI010000001_1_1356

3. L-Aspartate ammonia-lyase (rxn00347_c0), EC 3.5.1.38, 3.5.1.2
   L-Aspartate -> NH3 + Fumarate  (cytosol)
   Genes: NZ_JAMGSI010000001_1_1356

4. D-Glutamine amidohydrolase (rxn01153_c0), EC 3.5.1.38, 3.5.1.2
   H2O + D-Glutamine -> NH3 + D-Glutamate  (cytosol)
   Genes: NZ_JAMGSI010000001_1_1356